One subsystem of AGORA 1.03 Bifidobacterium kashiwanohense DSM 21854, a genome-scale metabolic model of Bifidobacterium kashiwanohense DSM 21854: 4 reactions and 2 genes.

1. Dimethylallyltranstransferase, EC 2.5.1.1
   Dimethylallyl diphosphate + Isopentenyl diphosphate -> Geranyl diphosphate + Diphosphate  (cytosol)
   Genes: g.239945.CDS.231 and unknown gene and g.239945.CDS.231 and g.239945.CDS.231

2. Geranyltranstransferase, EC 2.5.1.10
   Geranyl diphosphate + Isopentenyl diphosphate -> Farnesyl diphosphate + Diphosphate  (cytosol)
   Genes: (unknown gene and g.239945.CDS.231 and g.239945.CDS.231 and g.239945.CDS.231) or g.239945.CDS.231

3. Farnesyltranstransferase, EC 2.5.1.29
   Farnesyl diphosphate + Isopentenyl diphosphate -> 2-trans,6-trans,10-trans-geranylgeranyl diphosphate(3-) + Diphosphate  (cytosol)
   Genes: g.239945.CDS.231

4. Farnesyltranstransferase (Trans, Trans, Cis-Geranylgeranyl Diphosphate-Generating), EC 2.5.1.-
   Farnesyl diphosphate + Isopentenyl diphosphate -> Diphosphate + trans,trans,cis-Geranylgeranyl diphosphate  (cytosol)
   Genes: g.239945.CDS.931

Genes: g.239945.CDS.231, g.239945.CDS.931

Subsystem: Cholesterol metabolism